Pathway: Folate transport and metabolism - Cupriavidus necator NH9
KEGG pathway cuh04981
Organism: Cupriavidus necator NH9 (Prokaryotes > Bacteria > Betaproteobacteria > Cupriavidus)
The steps and any description are KEGG's general ones. This genome's genes are matched to them by orthology.
Class: Organismal Systems > Digestive system

Genes
- BJN34_01150: 5-formyltetrahydrofolate cyclo-ligase [K01934; EC 6.3.3.2]
- BJN34_14575: diacylglycerol kinase [K00287; EC 1.5.1.3]
- glyA (BJN34_15255): serine hydroxymethyltransferase [K00600; EC 2.1.2.1]
- BJN34_14570: thymidylate synthase [K00560; EC 2.1.1.45]
- BJN34_00665: 5-methyltetrahydrofolate--homocysteine methyltransferase [K00548; EC 2.1.1.13]
- BJN34_00670: methionine synthase [K00548; EC 2.1.1.13]
